Pyruvate metabolism in Homo sapiens
Subsystem of iHBEC (MSBIDynamics/HMPV-Host-VBOF), a genome-scale metabolic model of Homo sapiens. It holds 21 reactions and 36 genes.
The model file names no subsystems; reactions are grouped by the subsystem or pathway that their identifiers have in BiGG, VMH, KEGG or MetaCyc, so a group may be only a fragment of its pathway.

1. Acetate-CoA ligase (AMP-forming) (ACCOALm), EC 6.2.1.17
   ATP + Coenzyme A + Propionate (n-C3:0) -> AMP + Propanoyl-CoA + Diphosphate  (mitochondria)
   Genes: ACSS1

2. Acetyl-CoA synthetase (ACS), EC 6.2.1.1
   Acetate + ATP + Coenzyme A -> Acetyl-CoA + AMP + Diphosphate  (cytosol)
   Genes: ACSS2 or AACS or ACSS2

3. Acetyl CoA synthetase (ACSm), EC 6.2.1.1
   Acetate + ATP + Coenzyme A -> Acetyl-CoA + AMP + Diphosphate  (mitochondria)
   Genes: ACSS1

4. Acetone monooxygenase (ACTNMO)
   Acetone + H+ + Nicotinamide adenine dinucleotide phosphate - reduced + O2 -> Acetol cytosol + H2O + Nicotinamide adenine dinucleotide phosphate  (cytosol)
   Genes: CYP2E1

5. Acetol monooxygenase (ACTLMO)
   Acetol cytosol + H+ + Nicotinamide adenine dinucleotide phosphate - reduced + O2 -> 2 H2O + Methylglyoxal + Nicotinamide adenine dinucleotide phosphate  (cytosol)
   Genes: CYP2E1

6. D-lactaldehyde dehydrogenase (LALDD)
   D-Lactaldehyde + Nicotinamide adenine dinucleotide phosphate <-> H+ + Methylglyoxal + Nicotinamide adenine dinucleotide phosphate - reduced  (cytosol)
   Genes: GRHPR

7. D-Lactaldehyde:NADP+ 1-oxidoreductase (LALDO2)
   H+ + Methylglyoxal + Nicotinamide adenine dinucleotide phosphate - reduced -> D-Lactaldehyde + Nicotinamide adenine dinucleotide phosphate  (cytosol)
   Genes: AKR7A2 or AKR1B1 or AKR1A1 or AKR1A1

8. Alcohol dehydrogenase (D-lactaldehyde) (ALCD22_D)
   D-Lactaldehyde + Nicotinamide adenine dinucleotide -> H+ + Methylglyoxal + Nicotinamide adenine dinucleotide - reduced  (cytosol)
   Genes: ADH5 or (ADH1A and ADH1B) or ADH1A or ADH1B or ADH7 or (ADH1A and ADH1C) or ADH4 or PTGR3 or ADH6 or ADHFE1 or (ADH1B and ADH1C) or PTGR3 or ADH1C

9. D-Lactaldehyde NAD+ oxidoreductase (glutathione-formylating) (LALDO)
   Reduced glutathione + D-Lactaldehyde + Nicotinamide adenine dinucleotide <-> H+ + (R)-S-Lactoylglutathione + Nicotinamide adenine dinucleotide - reduced  (cytosol)
   Genes: ADH5

10. Lactaldehyde dehydrogenase (LCADi_D), EC 1.2.1.3, 1.2.1.23
   H2O + D-Lactaldehyde + Nicotinamide adenine dinucleotide -> 2 H+ + D-Lactate + Nicotinamide adenine dinucleotide - reduced  (cytosol)
   Genes: ALDH3A2 or ALDH3B2 or ALDH1A3 or ALDH9A1 or ALDH3A1 or ALDH1A1 or ALDH3B1 or ALDH1A2 or ALDH1A2 or ALDH1A2 or ALDH7A1

11. D-lactate dehydrogenase (LDH_D), EC 1.1.1.28
   D-Lactate + Nicotinamide adenine dinucleotide <-> H+ + Nicotinamide adenine dinucleotide - reduced + Pyruvate  (cytosol)
   Genes: LDHD or LDHD

12. Aldose reductase (acetol) (ALR3)
   Acetol cytosol + H+ + Nicotinamide adenine dinucleotide phosphate - reduced -> (S)-Propane-1,2-diol + Nicotinamide adenine dinucleotide phosphate  (cytosol)
   Genes: AKR7A2 or AKR1B1 or AKR1A1 or AKR1A1

13. Alcohol dehydrogenase (D-1,2-propanediol) (ALCD21_D), EC 1.1.1.77
   (R)-Propane-1,2-diol + Nicotinamide adenine dinucleotide -> H+ + D-Lactaldehyde + Nicotinamide adenine dinucleotide - reduced  (cytosol)
   Genes: ADH7 or ADH5 or (ADH1C and ADH1A) or (ADH1A and ADH1B) or ADH4 or ADH1C or PTGR3 or ADH1A or ADH6 or ADHFE1 or ADH1B or PTGR3 or (ADH1B and ADH1C)

14. Alcohol dehydrogenase (L-lactaldehyde) (ALCD22_L), EC 1.1.1.6, 1.1.1.21, 1.1.1.78
   L-Lactaldehyde + Nicotinamide adenine dinucleotide -> H+ + Methylglyoxal + Nicotinamide adenine dinucleotide - reduced  (cytosol)
   Genes: (ADH1A and ADH1C) or ADH7 or ADH1B or (ADH1A and ADH1B) or ADH5 or ADH1A or PTGR3 or ADH1C or ADHFE1 or (ADH1C and ADH1B) or ADH6 or PTGR3 or ADH4

15. Alcohol dehydrogenase (ethanol) (ALCD2x), EC 1.1.1.71, 1.1.1.1
   Ethanol + Nicotinamide adenine dinucleotide -> Acetaldehyde + H+ + Nicotinamide adenine dinucleotide - reduced  (cytosol)
   Genes: ADH1C or ADH1A or (ADH1A and ADH1B) or ADH7 or ADH1B or ADH5 or ADH1C or (ADH1A and ADH1C) or ADHFE1 or PTGR3 or (ADH1B and ADH1C) or ADH4 or PTGR3 or ADH6

16. Glycine cleavage complex  lipoamide   mitochondrial (GCC2cm), EC 1.8.1.4
   Dihydrolipoamide + Nicotinamide adenine dinucleotide <-> H+ + Lipoamide + Nicotinamide adenine dinucleotide - reduced  (mitochondria)
   Genes: DLD and GLDC and GCSH and AMT

17. L-Lactate dehydrogenase, cytosolic/mitochondrial (L_LACDcm)
   2 Ferricytochrome c [mitochondria] + L-Lactate [cytosol] -> 2 Ferrocytochrome C [mitochondria] + 2 H+ [cytosol] + Pyruvate [cytosol]
   Genes: CYB5D1

18. Malic enzyme  NAD   mitochondrial (ME1m), EC 1.1.1.38, 1.1.1.39
   L-Malate + Nicotinamide adenine dinucleotide -> CO2 + Nicotinamide adenine dinucleotide - reduced + Pyruvate  (mitochondria)
   Genes: ME2

19. L-lactate dehydrogenase, mitochondria (LDH_Lm), EC 1.1.1.27
   L-Lactate + Nicotinamide adenine dinucleotide <-> H+ + Nicotinamide adenine dinucleotide - reduced + Pyruvate  (mitochondria)
   Genes: LDHA

20. Pyruvate carboxylase (PCm), EC 6.4.1.1
   ATP + Bicarbonate + Pyruvate -> ADP + H+ + Oxaloacetate + Phosphate  (mitochondria)
   Genes: PC or PC

21. Malic enzyme  NADP   mitochondrial (ME2m), EC 1.1.1.40
   L-Malate + Nicotinamide adenine dinucleotide phosphate -> CO2 + Nicotinamide adenine dinucleotide phosphate - reduced + Pyruvate  (mitochondria)
   Genes: ME3 or ME2